CoA synthesis in Campylobacter coli 1948
Subsystem of AGORA2 Campylobacter coli 1948, a genome-scale metabolic model of Campylobacter coli 1948, version 2.01. It holds 12 reactions and 11 genes.

1. acyl-carrier protein synthase, EC 2.7.8.7
   apoprotein + CoA => acyl carrier protein + H+ + adenosine 3,5-bismonophosphate(4-)  (cytosol)
   Genes: CCO61_RS04180
   MetaNetX MNXR81542

2. ATP:Pantothenate 4-Phosphotransferase, EC 2.7.1.33
   ATP + pantetheine <=> ADP + H+ + Pantetheine 4-phosphate  (cytosol)
   Genes: 887296.3.439_9.peg
   MetaNetX MNXR5843

3. Phosphopantetheine Adenylyltransferase (Ec 2.7.7.3)
   ATP + H+ + Pantetheine 4-phosphate => Dephospho-CoA + Diphosphate  (cytosol)
   Genes: 887296.3.216_15.peg
   MetaNetX MNXR4514

4. Dephospho Coenzyme A Kinase, EC 2.7.1.24
   ATP + Dephospho-CoA => ADP + CoA + H+  (cytosol)
   Genes: 887296.3.1202_12.peg
   Rhea 18248; KEGG R00130; MetaNetX MNXR97762

5. 2 dehydropantoate formaldehyde lyase 3 methyl 2 oxobutanoate forming
   2-Dehydropantoate <=> 3-methyl-2-oxobutanoate + formaldehyde  (cytosol)
   Genes: CCO61_RS01855
   MetaNetX MNXR7147

6. 3-methyl-2-oxobutanoate hydroxymethyltransferase, EC 2.1.2.11
   3-methyl-2-oxobutanoate + H2O + 5,10-Methylenetetrahydrofolate => 2-Dehydropantoate + 5,6,7,8-Tetrahydrofolate  (cytosol)
   Genes: 887296.3.1338.peg
   MetaNetX MNXR3626

7. 2 dehydropantoate 2 reductase, EC 1.1.1.169
   2-Dehydropantoate + H+ + NADPH <=> NADP+ + (R)-Pantoate  (cytosol)
   Genes: CCO61_RS01560 or WP_002820414.1
   MetaNetX MNXR1788

8. pantothenate synthase, EC 6.3.2.1
   beta-alanine + ATP + (R)-Pantoate => AMP + H+ + (R)-Pantothenate + Diphosphate  (cytosol)
   Genes: 887296.3.1337.peg
   MetaNetX MNXR4088

9. Pantothenate Kinase, EC 2.7.1.33
   ATP + (R)-Pantothenate => D-4-Phosphopantothenate + ADP + H+  (cytosol)
   Genes: 887296.3.439_9.peg
   Rhea 16376; KEGG R03018; MetaNetX MNXR103050

10. Phosphopantothenate-Cysteine Ligase, EC 6.3.2.-, 6.3.2.5
   D-4-Phosphopantothenate + ATP + L-cysteine => N-((R)-4-Phosphopantothenoyl)-L-cysteine + AMP + H+ + Diphosphate  (cytosol)
   Genes: CCO61_RS00295
   Rhea 25159; KEGG R04230; MetaNetX MNXR103120

11. Phosphopantothenoylcysteine Decarboxylase, EC 4.1.1.36
   N-((R)-4-Phosphopantothenoyl)-L-cysteine + H+ => CO2 + Pantetheine 4-phosphate  (cytosol)
   Genes: 887296.3.1643.peg
   Rhea 16796; KEGG R03269; MetaNetX MNXR103098

12. (R)-4-Phosphopantothenate:L-Cysteine Ligase Ec:6.3.2.5
   D-4-Phosphopantothenate + CTP + L-cysteine => N-((R)-4-Phosphopantothenoyl)-L-cysteine + CMP + H+ + Diphosphate  (cytosol)
   Genes: 887296.3.1643.peg
   MetaNetX MNXR4400